AGORA2 Leptotrichia wadei DSM 19758: Glycine, serine, alanine, and threonine metabolism
Organism: Leptotrichia wadei DSM 19758
10 reactions and 13 genes.
Reactions are grouped by the subsystem they have in other AGORA2 strains.

reaction | equation | compartment | EC | gene rule | PMID
aspartate kinase, irreversible | L-aspartate + ATP => 4-Phospho-L-aspartate + ADP | cytoplasm | - | B055_RS0100505 or B055_RS0101115 | -
aspartate-semialdehyde dehydrogenase | L-Aspartate 4-semialdehyde + NADP+ + phosphate <=> 4-Phospho-L-aspartate + H+ + NADPH | cytoplasm | 1.2.1.11 | B055_RS0104615 | -
homoserine dehydrogenase (NADH) | L-homoserine + NAD+ <=> L-Aspartate 4-semialdehyde + H+ + NADH | cytoplasm | 1.1.1.3 | B055_RS0101110 | -
homoserine dehydrogenase (NADPH) | L-homoserine + NADP+ <=> L-Aspartate 4-semialdehyde + H+ + NADPH | cytoplasm | 1.1.1.3 | B055_RS0101110 | -
homoserine kinase | ATP + L-homoserine => ADP + H+ + O-phosphonato-L-homoserine(2-) | cytoplasm | 2.7.1.39 | B055_RS0100425 | -
Threonine Synthase | H2O + O-phosphonato-L-homoserine(2-) => phosphate + L-threonine | cytoplasm | 4.2.3.1 | B055_RS0110255 | -
L-Threonine Deaminase | L-threonine => 2-Oxobutanoate + Ammonium | cytoplasm | 4.3.1.19 | B055_RS0105825 | -
3-Phospho-D-glycerateNAD+ 2-oxidoreductase | 3-Phospho-D-glycerate + NAD+ <=> 3-phosphonatooxypyruvate(3-) + H+ + NADH | cytoplasm | 1.1.1.95 | B055_RS0101200 or B055_RS0100415 | -
Phosphoserine Phosphatase (L-Serine) | H2O + O-Phospho-L-serine => phosphate + L-serine | cytoplasm | 3.1.3.3 | B055_RS0101195 or B055_RS0106475 or B055_RS0106295 | -
Glycine Hydroxymethyltransferase, Reversible | L-serine + 5,6,7,8-Tetrahydrofolate <=> Glycine + H2O + 5,10-Methylenetetrahydrofolate | cytoplasm | 2.1.2.1 | B055_RS0105645 | -

Genes: B055_RS0104615, B055_RS0100505, B055_RS0101115, B055_RS0105645, B055_RS0101110, B055_RS0100425, B055_RS0101200, B055_RS0100415, B055_RS0101195, B055_RS0106475, B055_RS0106295, B055_RS0105825, B055_RS0110255